L-proline degradation I in an organism or community that the file does not name
Subsystem of MAG1 (Sahak212/metabolic_models), a genome-scale metabolic model of an organism or community that the file does not name. It holds 6 reactions and 1 gene.

1. L-Glutamate 5-semialdehyde:NAD+ oxidoreductase (rxn00183_c0), EC 1.2.1.88, 1.5.1.12
   H2O + NAD + L-Glutamate5-semialdehyde -> 2 H+ + L-Glutamate + NADH  (cytosol)
   Genes: gnl_Prokka_MAG1_2_1930225_1931640

2. (S)-1-pyrroline-5-carboxylate:NAD+ oxidoreductase (rxn00503_c0), EC 1.2.1.88, 1.5.1.12
   2 H2O + NAD + 1-Pyrroline-5-carboxylate -> H+ + L-Glutamate + NADH  (cytosol)
   Genes: gnl_Prokka_MAG1_2_1930225_1931640

3. (S)-1-pyrroline-5-carboxylate:NADP+ oxidoreductase (rxn00504_c0), EC 1.2.1.88, 1.5.1.12
   2 H2O + NADP + 1-Pyrroline-5-carboxylate -> H+ + L-Glutamate + NADPH  (cytosol)
   Genes: gnl_Prokka_MAG1_2_1930225_1931640

4. L-1-Pyrroline-3-hydroxy-5-carboxylate:NAD+ oxidoreductase (rxn03071_c0), EC 1.2.1.88, 1.5.1.12
   2 H2O + NAD + 3-Hydroxy-L-1-pyrroline-5-carboxylate <-> H+ + NADH + 4-Hydroxy-L-glutamate  (cytosol)
   Genes: gnl_Prokka_MAG1_2_1930225_1931640

5. L-1-Pyrroline-3-hydroxy-5-carboxylate:NADP+ oxidoreductase (rxn03072_c0), EC 1.2.1.88, 1.5.1.12
   2 H2O + NADP + 3-Hydroxy-L-1-pyrroline-5-carboxylate <-> H+ + NADPH + 4-Hydroxy-L-glutamate  (cytosol)
   Genes: gnl_Prokka_MAG1_2_1930225_1931640

6. L-erythro-4-Hydroxyglutamate:NAD+ oxidoreductase (rxn03424_c0), EC 1.2.1.88, 1.5.1.12
   2 H+ + NADH + 4-Hydroxy-L-glutamate <-> H2O + NAD + L-4-Hydroxyglutamatesemialdehyde  (cytosol)
   Genes: gnl_Prokka_MAG1_2_1930225_1931640